GCA_029023865.1 (dienerlab/2026_strain_course): formaldehyde oxidation I
Organism: an organism or community that the file does not name
9 reactions and 5 genes.

1. D-glucose-6-phosphate aldose-ketose-isomerase, EC 5.3.1.9
   D-glucose-6-phosphate <=> D-fructose-6-phosphate  (cytosol)
   Genes: CP118969_1_2390

2. beta-D-Glucose 6-phosphate ketol-isomerase, EC 5.3.1.9
   beta-D-Glucose 6-phosphate <=> D-fructose-6-phosphate  (cytosol)
   Genes: CP118969_1_2390

3. D-glucose-6-phosphate:NADP+ 1-oxidoreductase, EC 1.1.1.49
   NADP + D-glucose-6-phosphate <=> H+ + NADPH + 6-phospho-D-glucono-1-5-lactone  (cytosol)
   Genes: CP118969_1_2441

4. 6-Phospho-D-glucono-1,5-lactone lactonohydrolase, EC 3.1.1.31
   H2O + 6-phospho-D-glucono-1-5-lactone => H+ + 6-Phospho-D-gluconate  (cytosol)
   Genes: CP118969_1_2379

5. rxn11040, EC 1.1.1.44
   NAD + 6-Phospho-D-gluconate => CO2 + NADH + D-Ribulose5-phosphate  (cytosol)
   Genes: CP118969_1_1887 or CP118969_1_2407

6. beta-D-Glucose-6-phosphate:NADP+ 1-oxoreductase, EC 1.1.1.49
   NADP + beta-D-Glucose 6-phosphate <=> H+ + NADPH + 6-phospho-D-glucono-1-5-lactone  (cytosol)
   Genes: CP118969_1_2441

7. D-glucose-6-phosphate:NADP+ 1-oxidoreductase, EC 1.1.1.49
   NADP + 6-O-phosphonato-alpha-D-glucopyranose <=> H+ + NADPH + 6-phospho-D-glucono-1-5-lactone  (cytosol)
   Genes: CP118969_1_2441

8. alpha-D-Glucose 6-phosphate ketol-isomerase, EC 5.3.1.9
   D-glucose-6-phosphate <=> beta-D-Glucose 6-phosphate  (cytosol)
   Genes: CP118969_1_2390

9. alpha-D-Glucose 6-phosphate ketol-isomerase, EC 5.3.1.9
   6-O-phosphonato-alpha-D-glucopyranose <=> 6-O-phosphonato-beta-D-fructofuranose  (cytosol)
   Genes: CP118969_1_2390